A KEGG organism pathway
Organism: Thermococcus paralvinellae (Prokaryotes > Archaea > Methanobacteriota > Thermococcus)
Genes are placed on KEGG's reference pathway by orthology. The organism may not use every step.

## Reaction sequence 1
Step 1: UMP <=> UDP. ATP + UMP <=> ADP + UDP (R00158, EC 2.7.4.22). Catalysed by uridylate kinase: TES1_1044.
Step 2: UDP <=> UTP. ATP + UDP <=> ADP + UTP (R00156, EC 2.7.4.6). Catalysed by nucleoside-diphosphate kinase: TES1_1173.
Step 3: UTP => CTP. ATP + UTP + Ammonia <=> ADP + Orthophosphate + CTP (R00571, EC 6.3.4.2). Catalysed by CTP synthase: TES1_0792. Alternatively: ATP + UTP + L-Glutamine + H2O <=> ADP + Orthophosphate + CTP + L-Glutamate (R00573, EC 6.3.4.2). Catalysed by CTP synthase: TES1_0792.
Step 4: CTP <=> CDP. ATP + CDP <=> ADP + CTP (R00570, EC 2.7.4.6). Catalysed by nucleoside-diphosphate kinase: TES1_1173.

## Reaction sequence 2
Step 1: IMP => N6-(1,2-Dicarboxyethyl)-AMP. GTP + IMP + L-Aspartate <=> GDP + Orthophosphate + N6-(1,2-Dicarboxyethyl)-AMP (R01135, EC 6.3.4.4). Catalysed by adenylosuccinate synthase: TES1_1142.
Step 2: N6-(1,2-Dicarboxyethyl)-AMP => AMP. N6-(1,2-Dicarboxyethyl)-AMP <=> Fumarate + AMP (R01083, EC 4.3.2.2). Catalysed by adenylosuccinate lyase: TES1_1077.
Step 3: AMP <=> ADP. ATP + AMP <=> 2 ADP (R00127, EC 2.7.4.3). Catalysed by adenylate kinase: TES1_0049, TES1_0216, TES1_0607; adenylate kinase: TES1_0954.
Step 4: ADP <=> ATP. ATP + NDP <=> ADP + Nucleoside triphosphate (R00331, EC 2.7.4.6). Catalysed by nucleoside-diphosphate kinase: TES1_1173.

## Reaction sequence 3
Step 1: ADP => dADP. dADP + Thioredoxin disulfide + H2O <=> Thioredoxin + ADP (R02017, EC 1.17.4.1). Catalysed by ribonucleoside-diphosphate reductase alpha chain: TES1_0017.
Step 2: dADP <=> dATP. ATP + dADP <=> ADP + dATP (R01137, EC 2.7.4.6). Catalysed by nucleoside-diphosphate kinase: TES1_1173.
Step 3: New starting compound: GDP => dGDP. dGDP + Thioredoxin disulfide + H2O <=> GDP + Thioredoxin (R02019, EC 1.17.4.1). Catalysed by ribonucleoside-diphosphate reductase alpha chain: TES1_0017.
Step 4: dGDP <=> dGTP. ATP + dGDP <=> ADP + dGTP (R01857, EC 2.7.4.6). Catalysed by nucleoside-diphosphate kinase: TES1_1173.
Step 5: New starting compound: CDP => dCDP. dCDP + Thioredoxin disulfide + H2O <=> Thioredoxin + CDP (R02024, EC 1.17.4.1). Catalysed by ribonucleoside-diphosphate reductase alpha chain: TES1_0017.
Step 6: dCDP <=> dCTP. ATP + dCDP <=> ADP + dCTP (R02326, EC 2.7.4.6). Catalysed by nucleoside-diphosphate kinase: TES1_1173.
Step 7: New starting compound: UDP <=> dUDP. dUDP + Thioredoxin disulfide + H2O <=> Thioredoxin + UDP (R02018, EC 1.17.4.1). Catalysed by ribonucleoside-diphosphate reductase alpha chain: TES1_0017.
Step 8: dUDP <=> dUTP. ATP + dUDP <=> ADP + dUTP (R02331, EC 2.7.4.6). Catalysed by nucleoside-diphosphate kinase: TES1_1173.

## Reaction sequence 4 (genes listed for only part of it)
Step 1: UDP <=> dUDP. Reaction R02018 (TES1_0017), as in step 7 of reaction sequence 3.
Step 2: dUDP <=> dUTP. Reaction R02331 (TES1_1173), as in step 8 of reaction sequence 3.
Step 3: dUTP => dUMP. Reaction R02100. No gene is listed for this step.
Step 4: dUMP => dTMP. 5,10-Methylenetetrahydrofolate + dUMP + NADPH + H+ <=> Tetrahydrofolate + dTMP + NADP+ (R06613, EC 2.1.1.148). Catalysed by thymidylate synthase (FAD): TES1_0152.
Step 5: dTMP => dTDP. ATP + dTMP <=> ADP + dTDP (R02094, EC 2.7.4.9). Catalysed by dTMP kinase: TES1_0293.
Step 6: dTDP <=> dTTP. ATP + dTDP <=> ADP + dTTP (R02093, EC 2.7.4.6). Catalysed by nucleoside-diphosphate kinase: TES1_1173.

## Reaction sequence 5 (genes listed for only part of it)
Step 1: IMP => Xanthosine 5'-phosphate. IMP + NAD+ + H2O <=> Xanthosine 5'-phosphate + NADH + H+ (R01130, EC 1.1.1.205). Catalysed by IMP dehydrogenase: TES1_1991.
Step 2: Xanthosine 5'-phosphate => GMP. ATP + Xanthosine 5'-phosphate + Ammonia <=> AMP + Diphosphate + GMP (R01230, EC 6.3.5.2). Catalysed by GMP synthase (glutamine-hydrolysing): TES1_1980, TES1_1981. Alternatively: ATP + Xanthosine 5'-phosphate + L-Glutamine + H2O <=> AMP + Diphosphate + GMP + L-Glutamate (R01231, EC 6.3.5.2). Catalysed by GMP synthase (glutamine-hydrolysing): TES1_1980, TES1_1981.
Step 3: GMP <=> GDP. Reaction R00332. No gene is listed for this step.
Step 4: GDP <=> GTP. ATP + GDP <=> ADP + GTP (R00330, EC 2.7.4.6). Catalysed by nucleoside-diphosphate kinase: TES1_1173.

## Further reactions
IMP => Inosine. IMP + H2O <=> Inosine + Orthophosphate (R01126, EC 3.1.3.5). Catalysed by 5'/3'-nucleotidase: TES1_0665.
AMP => Adenosine. AMP + H2O <=> Adenosine + Orthophosphate (R00183, EC 3.1.3.5). Catalysed by 5'/3'-nucleotidase: TES1_0665.
GMP => Guanosine. GMP + H2O <=> Guanosine + Orthophosphate (R01227, EC 3.1.3.5). Catalysed by 5'/3'-nucleotidase: TES1_0665.
Guanosine <=> Guanine. Guanosine + Orthophosphate <=> Guanine + alpha-D-Ribose 1-phosphate (R02147, EC 2.4.2.15). Catalysed by guanosine phosphorylase: TES1_0338.
AMP => Adenine. AMP + Orthophosphate <=> Adenine + D-Ribose 1,5-bisphosphate (R10836, EC 2.4.2.57). Catalysed by AMP phosphorylase: TES1_1098.
dGMP => Deoxyguanosine. dGMP + H2O <=> Deoxyguanosine + Orthophosphate (R01968, EC 3.1.3.5). Catalysed by 5'/3'-nucleotidase: TES1_0665.
Uracil => UMP. UMP + Diphosphate <=> Uracil + 5-Phospho-alpha-D-ribose 1-diphosphate (R00966, EC 2.4.2.9). Catalysed by uracil phosphoribosyltransferase: TES1_1761.
UMP => Uridine. UMP + H2O <=> Uridine + Orthophosphate (R00963, EC 3.1.3.5). Catalysed by 5'/3'-nucleotidase: TES1_0665.
UMP => Uracil. UMP + Orthophosphate <=> Uracil + D-Ribose 1,5-bisphosphate (R10838, EC 2.4.2.57). Catalysed by AMP phosphorylase: TES1_1098.
Uridine <=> Uracil. Uridine + Orthophosphate <=> Uracil + alpha-D-Ribose 1-phosphate (R01876, EC 2.4.2.3). Catalysed by uridine phosphorylase: TES1_0337.
CMP => Cytidine. CMP + H2O <=> Cytidine + Orthophosphate (R00511, EC 3.1.3.5). Catalysed by 5'/3'-nucleotidase: TES1_0665.
Cytidine => CMP. ATP + Cytidine <=> ADP + CMP (R00513, EC 2.7.1.213). Catalysed by cytidine kinase: TES1_1867.
CMP <=> CDP. ATP + CMP <=> ADP + CDP (R00512, EC 2.7.4.25). Catalysed by CMP/dCMP kinase: TES1_0219.
CMP => Cytosine. CMP + Orthophosphate <=> Cytosine + D-Ribose 1,5-bisphosphate (R10837, EC 2.4.2.57). Catalysed by AMP phosphorylase: TES1_1098.
dCMP => dUMP. dCMP + H2O <=> dUMP + Ammonia (R01663, EC 3.5.4.12). Catalysed by dCMP deaminase: TES1_1041.
dUMP => dUDP. ATP + dUMP <=> ADP + dUDP (R02098, EC 2.7.4.9). Catalysed by dTMP kinase: TES1_0293.
dUMP => Deoxyuridine. dUMP + H2O <=> Deoxyuridine + Orthophosphate (R02102, EC 3.1.3.5). Catalysed by 5'/3'-nucleotidase: TES1_0665.
Deoxyuridine => dUMP. ATP + Deoxyuridine <=> ADP + dUMP (R02099, EC 2.7.1.21). Catalysed by thymidine kinase: TES1_0686.
dCMP => Deoxycytidine. dCMP + H2O <=> Deoxycytidine + Orthophosphate (R01664, EC 3.1.3.5). Catalysed by 5'/3'-nucleotidase: TES1_0665.
dCMP <=> dCDP. ATP + dCMP <=> ADP + dCDP (R01665, EC 2.7.4.25). Catalysed by CMP/dCMP kinase: TES1_0219.
dCTP => dUTP. dCTP + H2O <=> dUTP + Ammonia (R02325, EC 3.5.4.13). Catalysed by dCTP deaminase: TES1_0288.
dTMP => Thymidine. dTMP + H2O <=> Thymidine + Orthophosphate (R01569, EC 3.1.3.5). Catalysed by 5'/3'-nucleotidase: TES1_0665.
Thymidine => dTMP. ATP + Thymidine <=> ADP + dTMP (R01567, EC 2.7.1.21). Catalysed by thymidine kinase: TES1_0686.
dTTP => dTMP. dTTP + H2O <=> dTMP + Diphosphate (R11323, EC 3.6.1.-). Catalysed by nucleoside triphosphate pyrophosphatase: TES1_1125.
Xanthosine 5'-phosphate => Xanthosine. Xanthosine 5'-phosphate + H2O <=> Xanthosine + Orthophosphate (R02719, EC 3.1.3.5). Catalysed by 5'/3'-nucleotidase: TES1_0665.
ATP => ADP. ATP + H2O <=> ADP + Orthophosphate (R00086, EC 3.6.1.15). Catalysed by nucleoside-triphosphatase: TES1_0083, TES1_0642.
ATP => dATP. ATP + Formate <=> dATP + CO2 + H2O (R11634, EC 1.1.98.6). Catalysed by ribonucleoside-triphosphate reductase (formate): TES1_1996.
GTP => dGTP. GTP + Formate <=> dGTP + CO2 + H2O (R11633, EC 1.1.98.6). Catalysed by ribonucleoside-triphosphate reductase (formate): TES1_1996.
UTP => UMP. UTP + H2O <=> UMP + Diphosphate (R00662, EC 3.6.1.-). Catalysed by nucleoside triphosphate pyrophosphatase: TES1_1125.
UTP => dUTP. UTP + Formate <=> dUTP + CO2 + H2O (R11635, EC 1.1.98.6). Catalysed by ribonucleoside-triphosphate reductase (formate): TES1_1996.
CTP => CMP. CTP + H2O <=> CMP + Diphosphate (R00515, EC 3.6.1.-). Catalysed by nucleoside triphosphate pyrophosphatase: TES1_1125.
CTP => dCTP. CTP + Formate <=> dCTP + CO2 + H2O (R11636, EC 1.1.98.6). Catalysed by ribonucleoside-triphosphate reductase (formate): TES1_1996.
XTP => Xanthosine 5'-phosphate. XTP + H2O <=> Xanthosine 5'-phosphate + Diphosphate (R02720, EC 3.6.1.66). Catalysed by XTP/dITP diphosphohydrolase: TES1_1815.
dIDP <=> dITP. ATP + dIDP <=> ADP + dITP (R03530, EC 2.7.4.6). Catalysed by nucleoside-diphosphate kinase: TES1_1173.
dITP => 2'-Deoxyinosine 5'-phosphate. dITP + H2O <=> 2'-Deoxyinosine 5'-phosphate + Diphosphate (R03531, EC 3.6.1.66). Catalysed by XTP/dITP diphosphohydrolase: TES1_1815.
2'-Deoxyinosine 5'-phosphate => Deoxyinosine. 2'-Deoxyinosine 5'-phosphate + H2O <=> Deoxyinosine + Orthophosphate (R12958, EC 3.1.3.5). Catalysed by 5'/3'-nucleotidase: TES1_0665.
XTP => XDP. XTP + H2O <=> XDP + Orthophosphate (R12589, EC 3.6.1.73). Catalysed by inosine/xanthosine triphosphatase: TES1_0037.
ITP => IDP. ITP + H2O <=> IDP + Orthophosphate (R00719, EC 3.6.1.73). Catalysed by inosine/xanthosine triphosphatase: TES1_0037.
IDP <=> ITP. ATP + IDP <=> ADP + ITP (R00722, EC 2.7.4.6). Catalysed by nucleoside-diphosphate kinase: TES1_1173.
dAMP <=> dADP. ATP + dAMP <=> ADP + dADP (R01547, EC 2.7.4.3). Catalysed by adenylate kinase: TES1_0049, TES1_0216, TES1_0607; adenylate kinase: TES1_0954.
dAMP => Deoxyadenosine. dAMP + H2O <=> Deoxyadenosine + Orthophosphate (R02088, EC 3.1.3.5). Catalysed by 5'/3'-nucleotidase: TES1_0665.

Name of this pathway: Nucleotide metabolism - Thermococcus paralvinellae
KEGG pathway ths01232
Class: Pathway map

## Modules complete in this genome
Adenine ribonucleotide biosynthesis, IMP => ADP,ATP (M00049)
Pyrimidine ribonucleotide biosynthesis, UMP => UDP/UTP,CDP/CTP (M00052)
